Ubiquinone and other terpenoid-quinone biosynthesis in Saccharomyces cerevisiae S288C
Subsystem of The Consensus Genome-Scale Metabolic Model of Yeast (hongzhonglu/digital_cell_course), a genome-scale metabolic model of Saccharomyces cerevisiae S288C. It holds 3 reactions.

- 4-hydroxybenzoyl-CoA + H2O -> 4-hydroxybenzoate + CoA + H+ in the mitochondrion. 4-hydroxybenzoate formation, no gene assigned. PMID 11583838. KEGG R01301; MetaNetX MNXR95011.
- geranylgeranyl diphosphate + isopentenyl diphosphate -> diphosphate + pentaprenyl diphosphate in the cytoplasm. geranylgeranyltranstransferase, no gene assigned. PMID 15792955. KEGG R07475; MetaNetX MNXR100137.
- chorismate -> 4-hydroxybenzoate + pyruvate in the cytoplasm. chorismate pyruvate lyase, no gene assigned. KEGG R01302; MetaNetX MNXR96711.